AGORA 1.03 Bacteroides fluxus YIT 12057: Valine, leucine, and isoleucine metabolism
Organism: Bacteroides fluxus YIT 12057
24 reactions and 15 genes.

1. dihydroxy-acid dehydratase (2,3-dihydroxy-3-methylbutanoate), EC 4.2.1.9
   (R)-2,3-Dihydroxy-3-methylbutanoate → 3-methyl-2-oxobutanoate + H2O  (cytosol)
   Genes: 763034.3.peg.1087

2. 3-methyl-2-oxobutanoate synthase
   3-Carboxy-3-hydroxy-4-methylpentanoate + CoA + H+ ⇌ 3-methyl-2-oxobutanoate + Acetyl-CoA + H2O  (cytosol)
   Genes: 763034.3.peg.86

3. 2-oxoisovalerate dehydrogenase (acylating; 3-methyl-2-oxobutanoate), EC 1.2.1.25
   3-methyl-2-oxobutanoate + CoA + NAD+ → CO2 + isobutyryl-CoA(4-) + NADH  (cytosol)

4. Valine Transaminase, EC 2.6.1.42, 2.6.1.6
   2-Oxoglutarate + L-valine ⇌ 3-methyl-2-oxobutanoate + L-glutamate(1-)  (cytosol)
   Genes: 763034.3.peg.2316

5. Isoleucine Transaminase, EC 2.6.1.42
   2-Oxoglutarate + L-isoleucine ⇌ 3-methyl-2-oxopentanoate + L-glutamate(1-)  (cytosol)
   Genes: 763034.3.peg.2316

6. 2-oxoisovalerate dehydrogenase (acylating; 3-methyl-2-oxopentanoate), EC 1.2.1, 1.2.1.25
   3-methyl-2-oxopentanoate + CoA + NAD+ → 2-methylbutanoyl-CoA(4-) + CO2 + NADH  (cytosol)
   Genes: unknown gene

7. Leucine Transaminase, EC 2.6.1.42, 2.6.1.6, 2.6.1.67
   2-Oxoglutarate + L-leucine ⇌ 4-methyl-2-oxopentanoate + L-glutamate(1-)  (cytosol)
   Genes: 763034.3.peg.2316

8. 2-oxoisovalerate dehydrogenase (acylating; 4-methyl-2-oxopentaoate), EC 1.2.1, 1.2.1.25
   4-methyl-2-oxopentanoate + CoA + NAD+ ⇌ CO2 + Isovaleryl-CoA + NADH  (cytosol)
   Genes: unknown gene

9. citramalate synthase
   Acetyl-CoA + H2O + pyruvate → (R)-2-Methylmalate + CoA + H+  (cytosol)
   Genes: 763034.3.peg.89

10. 3-isopropylmalate dehydrogenase (EC 1.1.1.85)
   3-Carboxy-2-hydroxy-4-methylpentanoate + NAD+ ⇌ 3-Carboxy-4-methyl-2-oxopentanoate + H+ + NADH  (cytosol)
   Genes: 763034.3.peg.91

11. 2-Oxo-4-methyl-3-carboxypentanoate decarboxylation, EC 1.1.1.85
   3-Carboxy-4-methyl-2-oxopentanoate + H+ → 4-methyl-2-oxopentanoate + CO2  (cytosol)
   Genes: g.3281.peg.3153

12. 3-isopropylmalate dehydratase, EC 4.2.1.33
   3-Carboxy-2-hydroxy-4-methylpentanoate ⇌ 2-Isopropylmaleate + H2O  (cytosol)
   Genes: 763034.3.peg.87 or 763034.3.peg.88

13. 2-isopropylmalate hydratase, EC 4.2.1.33
   2-Isopropylmaleate + H2O ⇌ 3-Carboxy-3-hydroxy-4-methylpentanoate  (cytosol)
   Genes: g.3281.peg.3151 or g.3281.peg.3260 or (g.3281.peg.3151 and g.3281.peg.3260)

14. ketol-acid reductoisomerase (2,3-dihydroxy-3-methylbutanoate), EC 1.1.1.383, 1.1.1.86
   (R)-2,3-Dihydroxy-3-methylbutanoate + NADP+ ⇌ (S)-2-Acetolactate + H+ + NADPH  (cytosol)
   Genes: 763034.3.peg.1091

15. 2-Acetolactate pyruvate-lyase (carboxylating), EC 2.2.1.6
   (S)-2-Acetolactate + Thiamine diphosphate ⇌ Hydroxy ethyl Thiamin diphosphate + pyruvate  (cytosol)
   Genes: 763034.3.peg.1088 or 763034.3.peg.1089

16. (S)-2-Aceto-2-hydroxybutanoate pyruvate-lyase (carboxylating)
   2-Oxobutanoate + Hydroxy ethyl Thiamin diphosphate ⇌ (S)-2-Aceto-2-hydroxybutanoate + Thiamine diphosphate  (cytosol)
   Genes: 763034.3.peg.1088 or 763034.3.peg.1089

17. (S)-2-Aceto-2-hydroxybutanoate isomerase
   (S)-2-Aceto-2-hydroxybutanoate ⇌ (R)-3-Hydroxy-3-methyl-2-oxopentanoate  (cytosol)
   Genes: g.3281.peg.80 or g.3281.peg.80

18. (R)-2,3-Dihydroxy-3-methylpentanoate:NADP+ oxidoreductase
   (R)-2,3-Dihydroxy-3-methylpentanoate + NADP+ ⇌ (R)-3-Hydroxy-3-methyl-2-oxopentanoate + H+ + NADPH  (cytosol)
   Genes: g.3281.peg.80 or g.3281.peg.80

19. ketol-acid reductoisomerase (2-Acetolactate), EC 1.1.1.86
   (S)-2-Aceto-2-hydroxybutanoate + H+ + NADPH ⇌ (R)-2,3-Dihydroxy-3-methylpentanoate + NADP+  (cytosol)
   Genes: 763034.3.peg.1091

20. Dihydroxy-acid dehydratase (2,3-dihydroxy-3-methylpentanoate), EC 4.2.1.9
   (R)-2,3-Dihydroxy-3-methylpentanoate → 3-methyl-2-oxopentanoate + H2O  (cytosol)
   Genes: 763034.3.peg.1087

21. pyruvatethiamin diphosphate acetaldehydetransferase
   H+ + pyruvate + Thiamine diphosphate → CO2 + Hydroxy ethyl Thiamin diphosphate  (cytosol)
   Genes: 763034.3.peg.1088 or 763034.3.peg.1089

22. (S)-2-Acetolactate isomerase
   (S)-2-Acetolactate ⇌ 2-Oxo-3-hydroxyisovalerate  (cytosol)
   Genes: g.3281.peg.80

23. ketol-acid reductoisomerase (2,3-dihydroxy-3-methylbutanoate)
   (R)-2,3-Dihydroxy-3-methylbutanoate + NADP+ ⇌ 2-Oxo-3-hydroxyisovalerate + H+ + NADPH  (cytosol)
   Genes: 763034.3.peg.1091

24. Methylmalonyl Coenzyme A Decarboxylase, EC 4.1.1.41, 4.1.1.9
   H+ + (S)-methylmalonyl-CoA(5-) → CO2 + Propanoyl-CoA  (cytosol)
   Genes: g.3281.peg.719

Genes: g.3281.peg.80, 763034.3.peg.86, 763034.3.peg.1088, 763034.3.peg.1089, 763034.3.peg.89, 763034.3.peg.1087, 763034.3.peg.2316, 763034.3.peg.91, 763034.3.peg.87, 763034.3.peg.88, g.3281.peg.3151, g.3281.peg.3260, 763034.3.peg.1091, g.3281.peg.719, g.3281.peg.3153